One subsystem of AGORA2 Acinetobacter baumannii SDF, a genome-scale metabolic model of Acinetobacter baumannii SDF, version 2.01: 3 reactions and 3 genes.

reaction | equation | compartment | EC | gene rule | PMID
NADPH protein-disulfide oxidoreductase | NADP+ + Protein dithiol <=> H+ + NADPH + Protein disulfide | cytosol | - | Acinetobacter_baumannii_SDF__.RAST.CDS.3358 | -
Tricarballylate oxidase | Ubiquinone-8 + Tricarballylate => cis-Aconitate + Ubiquinol-8 | cytosol | - | unknown gene and Acinetobacter_baumannii_SDF__.RAST.CDS.2644 | -
Peptide-methionine thioredoxin-disulfide S-oxidoreductase | H2O + Peptide-L-methionine + Oxidized thioredoxin <=> Peptide-L-methionine (R)-S-oxide + Reduced thioredoxin | cytosol | - | Acinetobacter_baumannii_SDF__.RAST.CDS.2105 | -

Subsystem: Others